Arginine and proline metabolism in Lacticaseibacillus paracasei subsp. paracasei Lpp122
Subsystem of Lactobacillus paracasei subsp. paracasei Lpp122 (Tjmoutinho/Lactobacillus), a genome-scale metabolic model of Lacticaseibacillus paracasei subsp. paracasei Lpp122. It holds 12 reactions and 9 genes.
The model file names no subsystems; reactions are grouped by the subsystem or pathway that their identifiers have in BiGG, VMH, KEGG or MetaCyc, so a group may be only a fragment of its pathway.

reaction | equation | compartment | EC | gene rule | PMID
rxn00179_c: ATP:L-glutamate 5-phosphotransferase | ATP + L-Glutamate <-> ADP + L-Glutamyl 5-phosphate | cytosol | 2.7.2.11 | 1256218_._3_._peg_._1690 | -
rxn02373_c: L-glutamate-5-semialdehyde:NADP+ 5-oxidoreductase (phosphorylating) | NADPH + H+ + L-Glutamyl 5-phosphate -> NADP + Phosphate + L-Glutamate5-semialdehyde | cytosol | 1.2.1.41 | 1256218_._3_._peg_._1691 | -
rxn02374_c: L-glutamate 5-semialdehyde dehydratase (spontaneous) | L-Glutamate5-semialdehyde -> H2O + H+ + 1-Pyrroline-5-carboxylate | cytosol | - | - | -
rxn00931_c: L-Proline:NADP+ 5-oxidoreductase | NADP + L-Proline <-> NADPH + 2 H+ + 1-Pyrroline-5-carboxylate | cytosol | 1.5.1.2 | 1256218_._3_._peg_._1310 | -
rxn00929_c: L-Proline:NAD+ 5-oxidoreductase | NAD + L-Proline <-> NADH + 2 H+ + 1-Pyrroline-5-carboxylate | cytosol | 1.5.1.2 | 1256218_._3_._peg_._1310 | -
rxn00467_c: L-Ornithine:2-oxo-acid aminotransferase | L-Glutamate + L-Glutamate5-semialdehyde -> 2-Oxoglutarate + Ornithine | cytosol | 2.6.1.13 | - | -
rxn00470_c: L-ornithine carboxy-lyase (putrescine-forming) | Ornithine + H+ -> CO2 + Putrescine | cytosol | 4.1.1.17 | 1256218_._3_._peg_._96 or 1256218_._3_._peg_._2338 | -
rxn00471_c: L-ornithine ammonia-lyase (cyclizing; L-proline-forming) | Ornithine -> NH3 + L-Proline | cytosol | 4.3.1.12 | 1256218_._3_._peg_._2832 | -
rxn01461_c: L-Arginine:4-aminobutanoate amidinotransferase | L-Arginine + GABA <-> Ornithine + 4-Guanidinobutanoate | cytosol | 2.1.4.1 | 1256218_._3_._peg_._2675 | -
rxn05127_c: gamma-glutamyl-gamma aminobutyric acid dehydrogenase | H2O + NADP + gamma-glutamyl-gamma-butyraldehyde -> NADPH + 2 H+ + gamma-Glutamyl-GABA | cytosol | 1.2.1.- | 1256218_._3_._peg_._2341 | -
rxn01851_c: 4-aminobutanal:NAD+ 1-oxidoreductase | H2O + NAD + 4-Aminobutanal -> NADH + 2 H+ + GABA | cytosol | 1.2.1.-, 1.2.1.19, 1.2.1.3 | 1256218_._3_._peg_._2341 or 1256218_._3_._peg_._2788 | -
rxn05126_c: rxn05126 | H2O + NAD + gamma-glutamyl-gamma-butyraldehyde -> NADH + 2 H+ + gamma-Glutamyl-GABA | cytosol | 1.2.1.- | 1256218_._3_._peg_._2341 | -